A KEGG organism pathway
Organism: Aeromonas sp. 1805 (Prokaryotes > Bacteria > other Gammaproteobacteria > Aeromonas)
Genes are placed on KEGG's reference pathway by orthology. The organism may not use every step.

## Reactions
Malonyl-CoA + Acyl-carrier protein => Malonyl-[acyl-carrier protein]. Malonyl-CoA + Acyl-carrier protein <=> CoA + Malonyl-[acyl-carrier protein] (R01626, EC 2.3.1.39). Catalysed by [acyl-carrier-protein] S-malonyltransferase: fabD (E5E96_18755).
Apo-[acyl-carrier protein] => Acyl-carrier protein. CoA + Apo-[acyl-carrier protein] <=> Adenosine 3',5'-bisphosphate + Acyl-carrier protein (R01625, EC 2.7.8.7). Catalysed by enterobactin synthetase component D / holo-[acyl-carrier protein] synthase: E5E96_20055.

## Other genes on the map
/: holo-[acyl-carrier protein] synthase [EC:6.3.2.14 2.7.8.7]
E5E96_02490: acyl carrier protein [K02078]
E5E96_02495: acyl carrier protein [K02078]
acpP (E5E96_18745): (GenBank) acyl carrier protein [K02078]

Name of this pathway: Mycolic acid biosynthesis - Aeromonas sp. 1805
KEGG pathway aerz00074
Class: Metabolism > Lipid metabolism

Mycolic acids are alpha-alkyl, beta-hydroxy long-chain fatty acids, which are essential components of the cell walls of mycobacteria and related bacteria such as Nocardia and Rhodococcus. The structures of mycolic acids are composed of a meromycolic chain and an alpha-branch. Functional groups and carbon chain lengths vary depending on the genus, species and strain levels of bacteria. Corynebacteria also synthesize mycolic acids, called corynomycolic acids, which are shorter and less modified than mycobacterial mycolic acids. In mycobacteria, the biosynthetic pathway starts with de novo synthesis and elongation of fatty acids by FAS I and FAS II, respectively. FAS II products undergo further elongation, desaturation and modification to produce meromycolic acids, while carboxylation of very-long-chain acyl-CoA further elongated by FAS I yields carboxyacyl-CoA (alpha-branch). Mycolic beta-ketoester formed by condensation of the activated meromycolic chain and the carboxylated acyl chain, upon reduction, leads to the mature mycolate, TMM (trehalose monomycolate). Mycolyltransferase (Ag85) then catalyzes the transfer of a mycolate from TMM to the cell wall arabinogalactan and to other TMMs to form mAGP and TDM (trehalose dimycolate), respectively.
